Membrane Metabolism in Dorea longicatena DSM 13814
Subsystem of EMBL GEMs Dorea longicatena DSM 13814, a genome-scale metabolic model of Dorea longicatena DSM 13814. It holds 9 reactions.
The model file names no subsystems; reactions are grouped by the subsystem or pathway that their identifiers have in BiGG, VMH, KEGG or MetaCyc, so a group may be only a fragment of its pathway.

1. FASm220
   3 H+ + (S)-Methylmalonyl-CoA + 2 Nicotinamide adenine dinucleotide phosphate - reduced + Arachidic acid → CO2 + Coenzyme A + H2O + 2 Nicotinamide adenine dinucleotide phosphate + Methyl behenic acid  (cytosol)

2. FASm240
   3 H+ + (S)-Methylmalonyl-CoA + 2 Nicotinamide adenine dinucleotide phosphate - reduced + Methyl behenic acid → CO2 + Coenzyme A + H2O + 2 Nicotinamide adenine dinucleotide phosphate + Dimethyl lignoceric acid  (cytosol)

3. FASm260
   3 H+ + (S)-Methylmalonyl-CoA + 2 Nicotinamide adenine dinucleotide phosphate - reduced + Dimethyl lignoceric acid → CO2 + Coenzyme A + H2O + 2 Nicotinamide adenine dinucleotide phosphate + Tri-methyl hexacosanoate  (cytosol)

4. FASm280
   3 H+ + (S)-Methylmalonyl-CoA + 2 Nicotinamide adenine dinucleotide phosphate - reduced + Tri-methyl hexacosanoate → CO2 + Coenzyme A + H2O + 2 Nicotinamide adenine dinucleotide phosphate + Tetra-methyl octacosanoate  (cytosol)

5. PDIMAS
   2 H+ + 2 Tetra-methyl octacosanoate + Phthiocerol A → 2 H2O + Phthiocerol dimycocerosate A (Mtb)  (cytosol)

6. PREPTHS
   14 H+ + 2 Malonyl-CoA + 2 (S)-Methylmalonyl-CoA + 10 Nicotinamide adenine dinucleotide phosphate - reduced + Eicosanoyl-ACP (n-C20:0) → 2 CO2 + 4 Coenzyme A + 5 H2O + 10 Nicotinamide adenine dinucleotide phosphate + Phthiocerol precursor bound ACP  (cytosol)

7. PREPHACPH
   H2O + Phthiocerol precursor bound ACP → Acyl carrier protein + H+ + Phthiocerol precursor  (cytosol)

8. PHTHDLS
   H+ + Phthiocerol precursor → CO2 + Phthiodolone  (cytosol)

9. PHTHS
   S-Adenosyl-L-methionine + Nicotinamide adenine dinucleotide phosphate - reduced + Phthiodolone → S-Adenosyl-L-homocysteine + Nicotinamide adenine dinucleotide phosphate + Phthiocerol A  (cytosol)